Chlorocyclohexane and chlorobenzene degradation in Pseudomonas putida KT2440
Subsystem of model_ppu4 (SystemsBioinformatics/pub-data), a genome-scale metabolic model of Pseudomonas putida KT2440. It holds 12 reactions and 5 genes.

1. R07827 (3-Chlorocatechol+Oxygen<=>3-Chloro-2-hydroxymuconicsemialdehyde)
   3-Chlorocatechol + Oxygen <-> 3-Chloro-2-hydroxymuconic semialdehyde  (C 00001)
   Genes: PP_3197

2. R05484 (2,4,5-Trichloro-2,5-cyclohexadiene-1-ol<=>2,5-Dichlorophenol+Hydrochloricacid)
   2,4,5-Trichloro-2,5-cyclohexadiene-1-ol <-> Hydrochloric acid + 2,5-Dichlorophenol  (C 00001)

3. R05483 (1,2,4-Trichlorobenzene+Hydrochloricacid<=>1,3,4,6-Tetrachloro-1,4-cyclohexadiene)
   1,2,4-Trichlorobenzene + Hydrochloric acid <-> 1,3,4,6-Tetrachloro-1,4-cyclohexadiene  (C 00001)

4. R04500 (2-Chloro-2,5-dihydro-5-oxofuran-2-acetate<=>cis-4-Carboxymethylenebut-2-en-4-olide+Hydrochloricacid)
   2-Chloro-2,5-dihydro-5-oxofuran-2-acetate <-> Hydrochloric acid + cis-4-Carboxymethylenebut-2-en-4-olide  (C 00001)

5. R03893 (cis-4-Carboxymethylenebut-2-en-4-olide+H2O<=>2-Maleylacetate)
   cis-4-Carboxymethylenebut-2-en-4-olide + H2O <-> 2-Maleylacetate  (C 00001)
   Genes: PP_1184 or PP_4178

6. R06838 (trans-4-Carboxymethylenebut-2-en-4-olide+H2O<=>2-Maleylacetate)
   trans-4-Carboxymethylenebut-2-en-4-olide + H2O <-> 2-Maleylacetate  (C 00001)
   Genes: PP_4178 or PP_1184

7. R06835 (2,5-Dichloro-carboxymethylenebut-2-en-4-olide+H2O<=>2,5-Dichloro-4-oxohex-2-enedioate)
   2,5-Dichloro-carboxymethylenebut-2-en-4-olide + H2O <-> 2,5-Dichloro-4-oxohex-2-enedioate  (C 00001)
   Genes: PP_1184 or PP_4178

8. R05510 (Protoanemonin+H2O<=>cis-Acetylacrylate)
   Protoanemonin + H2O <-> cis-Acetylacrylate  (C 00001)
   Genes: PP_1184 or PP_4178

9. R05511 (cis-2-Chloro-4-carboxymethylenebut-2-en-1,4-olide+H2O<=>2-Chloromaleylacetate)
   cis-2-Chloro-4-carboxymethylenebut-2-en-1,4-olide + H2O <-> 2-Chloromaleylacetate  (C 00001)
   Genes: PP_1184 or PP_4178

10. R04258 (4-Chlorocatechol+Oxygen<=>3-Chloro-cis,cis-muconate)
   4-Chlorocatechol + Oxygen <-> 3-Chloro-cis,cis-muconate  (C 00001)
   Genes: PP_3166 or PP_3713

11. R09136 (2,3,5-Trichlorodienelactone+H2O<=>2,3,5-Trichloromaleylacetate)
   2,3,5-Trichlorodienelactone + H2O <-> 2,3,5-Trichloromaleylacetate  (C 00001)
   Genes: PP_1184 or PP_4178

12. R09134 (Tetrachlorocatechol+Oxygen<=>Tetrachloro-cis,cis-muconate)
   Tetrachlorocatechol + Oxygen <-> Tetrachloro-cis,cis-muconate  (C 00001)
   Genes: PP_3166 or PP_3713